One subsystem of AGORA2 Escherichia coli HM27, a genome-scale metabolic model of Escherichia coli HM27, version 2.01: 6 reactions and 10 genes.

1. 2-Dehydro-3-deoxy-L-arabinonate hydro-lyase, EC 4.2.1.43
   2-Dehydro-3-deoxy-L-pentonate => 2,5-Dioxopentanoate + H2O  (cytosol)
   Genes: HM27_RS22225 or WP_000048190.1

2. L-ascorbate 6-phosphate lactonase, EC 3.1.1.-
   L-ascorbate-6-phosphate + H2O => 3-keto-L-gulonate-6-phosphate + H+  (cytosol)
   Genes: HM27_RS11150

3. galactarate dehydratase, EC 4.2.1.42
   D-Galactarate => 5-Dehydro-4-deoxy-D-glucarate + H2O  (cytosol)
   Genes: HM27_RS13655 or (WP_000699467.1 or WP_000699425.1 or HM27_RS22165 or HM27_RS14770)

4. 5-dehydro-4-deoxyglucarate aldolase, EC 4.1.2.20
   5-Dehydro-4-deoxy-D-glucarate => 2-Hydroxy-3-oxopropanoate + Pyruvate  (cytosol)
   Genes: HM27_RS13665

5. 2-dehydro-3-deoxyglucarate aldolase (EC 4.1.2.20)
   2-Hydroxy-3-oxopropanoate + Pyruvate <=> 2-Dehydro-3-deoxy-D-glucarate  (cytosol)
   Genes: HM27_RS13665

6. L-Gulono-1,4-lactone lactonohydrolase
   L-gulono-1,4-lactone + H2O <=> L-gulonate + H+  (cytosol)
   Genes: WP_000635528.1

Subsystem: Ascorbate and aldarate metabolism